One subsystem of The Consensus Genome-Scale Metabolic Model of Yeast (hongzhonglu/digital_cell_course), a genome-scale metabolic model of Saccharomyces cerevisiae S288C: 7 reactions and 4 genes.

1. aldehyde dehydrogenase (tryptophol, NAD), EC 1.1.1.-, 1.1.1.1, 1.1.1.284
   H+ + indol-3-ylacetaldehyde + NADH => NAD + tryptophol  (cytoplasm)
   Genes: ADH5 [YBR145W] or SFA1 [YDL168W] or ADH1 [YOL086C]
   Evidence: PMID 12702265

2. tyrosine transaminase, EC 2.6.1.1
   3-(4-hydroxyphenyl)pyruvate + L-glutamate => 2-oxoglutarate + L-tyrosine  (peroxisome)
   Genes: AAT2 [YLR027C]

3. acid phosphatase / phosphotransferase
   H2O + O(4)-phospho-L-tyrosine => L-tyrosine + phosphate  (cytoplasm)
   Note: added after the Biolog update (PR #149); rhea:30863;O(4)-phospho-L-tyrosine_P Source

4. 4-Hydroxyphenylpyruvate:oxygen oxidoreductase (hydroxylating,decarboxylating), EC 1.13.11.27
   3-(4-hydroxyphenyl)pyruvate + oxygen => CO2 + homogentisate  (cytoplasm)
   Note: added after the Biolog update (PR #149); rhea:16189;L-tyrosine_N Source

5. Homogentisate:oxygen 1,2-oxidoreductase (decyclizing), EC 1.13.11.5
   oxygen + homogentisate => H+ + 4-maleylacetoacetate  (cytoplasm)
   Note: added after the Biolog update (PR #149); rhea:15449;L-tyrosine_N Source

6. 4-Maleylacetoacetate cis-trans-isomerase, EC 5.2.1.2
   4-maleylacetoacetate => 4-fumarylacetoacetate  (cytoplasm)
   Note: added after the Biolog update (PR #149); rhea:14817;L-tyrosine_N Source

7. 4-fumarylacetoacetate fumarylhydrolase, EC 3.7.1.2
   H2O + 4-fumarylacetoacetate => fumarate + H+ + acetoacetate  (cytoplasm)
   Note: added after the Biolog update (PR #149); rhea:10244;L-tyrosine_N Source

Genes: ADH5, SFA1, ADH1, AAT2

Subsystem: Tyrosine metabolism